Path2Models BMID000000140626: Nicotinate and nicotinamide metabolism
Organism: Ethanoligenens harbinense (strain DSM 18485 / JCM 12961 / CGMCC 1.5033 / YUAN-3)
19 reactions and 21 genes.
The model assigns no subsystems; reactions are grouped by the KEGG pathway of their KEGG reaction, so a group may be only a fragment of its pathway. Arrows are two-way because the pipeline did not curate directions.

- H(+) + hydrogen peroxide + Iminoaspartate <=> dioxygen + L-aspartate(1-) in the intracellular. L-aspartate:oxygen oxidoreductase (EC 1.4.3.16), encoded by Ethha_0039 or MetaCyc_GIWT_39_MONOMER. KEGG R00481.
- H(+) + H(+) + Iminoaspartate + NADPH <=> L-aspartate(1-) + NADP(+) in the intracellular. L-aspartate:NADP+ oxidoreductase (deaminating) (EC 1.4.1.21), encoded by Ethha_0039. KEGG R07407.
- H(+) + H(+) + NADH(2-) + Iminoaspartate <=> L-aspartate(1-) + NAD(+) in the intracellular. L-aspartate:NAD+ oxidoreductase (deaminating) (EC 1.4.1.21), encoded by Ethha_0039. KEGG R07410.
- H2O + ATP + deamido-NAD(2-) + L-glutamine zwitterion <=> H(+) + diphosphate(3-) + AMP + NAD(+) + L-glutamate in the intracellular. Deamido-NAD+:L-glutamine amido-ligase (AMP-forming) (EC 6.3.1.5, 6.3.5.1), encoded by Ethha_1956 or MetaCyc_GIWT_1997_MONOMER. KEGG R00257.
- H(+) + ATP + beta-nicotinamide D-ribonucleotide <=> diphosphate(3-) + NAD(+) in the intracellular. ATP:nicotinamide-nucleotide adenylyltransferase (EC 2.7.7.1, 2.7.7.18), encoded by Ethha_0325. KEGG R00137.
- H(+) + NADP(+) + ADP <=> ATP + NAD(+) in the intracellular. ATP:NAD+ 2'-phosphotransferase (EC 2.7.1.23), encoded by Ethha_1216 or MetaCyc_GIWT_1247_MONOMER. KEGG R00104.
- H(+) + diphosphate(3-) + AMP + NAD(+) <=> NH4(+) + ATP + deamido-NAD(2-) in the intracellular. deamido-NAD+:ammonia ligase (AMP-forming) (EC 6.3.1.5, 6.3.5.1), encoded by Ethha_1956 or MetaCyc_GIWT_1997_MONOMER. KEGG R00189.
- H(+) + nicotinate beta-D-ribonucleotide + ATP <=> diphosphate(3-) + deamido-NAD(2-) in the intracellular. ATP:nicotinamide-nucleotide adenylyltransferase (EC 2.7.7.1, 2.7.7.18), encoded by Ethha_0325 or MetaCyc_GIWT_331_MONOMER. KEGG R03005.
- 2 H(+) + 5-phosphoribosyl diphosphate + quinolinate(2-) <=> diphosphate(3-) + CO(2) + nicotinate beta-D-ribonucleotide in the intracellular. Nicotinate-nucleotide:pyrophosphate phosphoribosyltransferase (carboxylating) (EC 2.4.2.19), encoded by Ethha_0040 or MetaCyc_GIWT_40_MONOMER or MetaCyc_GIWT_2314_MONOMER. KEGG R03348.
- nicotinate beta-D-ribonucleotide + H2O <=> beta-D-ribosylnicotinate + phosphate in the intracellular. Nicotinate D-ribonucleotide phosphohydrolase (EC 3.1.3.5), encoded by Ethha_2762. KEGG R03346.
- H(+) + nicotinate + alpha-D-ribose 1-phosphate(2-) <=> beta-D-ribosylnicotinate + phosphate in the intracellular. Nicotinate D-ribonucleoside:orthophosphate ribosyltransferase (EC 2.4.2.1), encoded by Ethha_0345. KEGG R02295.
- H(+) + nicotinate + 5-phosphoribosyl diphosphate <=> diphosphate(3-) + nicotinate beta-D-ribonucleotide in the intracellular. Nicotinate D-ribonucleotide:diphosphate phosphoribosyltransferase (EC 2.4.2.11), encoded by Ethha_1044 or MetaCyc_GIWT_1071_MONOMER. KEGG R01724.
- H2O + nicotinamide <=> NH4(+) + nicotinate in the intracellular. Nicotinamide amidohydrolase (EC 3.5.1.19), encoded by MetaCyc_GIWT_2466_MONOMER. KEGG R01268.
- NADPH + NAD(+) <=> NADH(2-) + NADP(+) in the intracellular. NADPH:NAD+ oxidoreductase (EC 1.6.1.1, 1.6.1.2), encoded by Ethha_1216. KEGG R00112.
- H2O + NADP(+) <=> NAD(+) + phosphate in the intracellular. NADP+ 2'-phosphohydrolase (EC 3.1.3.-), no gene assigned. KEGG R00118.
- H2O + NAD(+) <=> 2 H(+) + AMP + beta-nicotinamide D-ribonucleotide in the intracellular. NAD+ phosphohydrolase (EC 3.6.1.22, 3.6.1.9, 6.5.1.2), encoded by MetaCyc_GIWT_574_MONOMER. KEGG R00103.
- H2O + beta-nicotinamide D-ribonucleotide <=> beta-nicotinamide D-riboside + phosphate in the intracellular. Nicotinamide ribonucleotide phosphohydrolase (EC 3.1.3.5), encoded by Ethha_2762 or MetaCyc_GIWT_2354_MONOMER or MetaCyc_GIWT_2827_MONOMER. KEGG R02323.
- H(+) + nicotinamide + alpha-D-ribose 1-phosphate(2-) <=> beta-nicotinamide D-riboside + phosphate in the intracellular. N-Ribosylnicotinamide:orthophosphate ribosyltransferase (EC 2.4.2.1), encoded by Ethha_0345. KEGG R02294.
- Iminoaspartate + glycerone phosphate <=> 2 H2O + quinolinate(2-) + phosphate in the intracellular. glycerone phosphate:iminosuccinate alkyltransferase (cyclizing) (EC 2.5.1.72), encoded by Ethha_2384 or MetaCyc_GIWT_2439_MONOMER. KEGG R04292.